# Cardiolipin Biosynthesis CL(8:0/14:0/19:0/a-21:0) (SMP0674364)

Organism: Rattus norvegicus
Category: Metabolite Pathway / Metabolic
Propagated by homology from SMP0230267

## Description
Cardiolipin (CL) is an important component of the inner mitochondrial membrane where it constitutes about 20% of the total lipid composition. It is essential for the optimal function of numerous enzymes that are involved in mitochondrial energy metabolism (Wikipedia). Cardiolipin biosynthesis occurs mainly in the mitochondria, but there also exists an alternative synthesis route for CDP-diacylglycerol that takes place in the endoplasmic reticulum. This second route may supplement this pathway. All membrane-localized enzymes are coloured dark green in the image. First, dihydroxyacetone phosphate (or glycerone phosphate) from glycolysis is used by the cytosolic enzyme glycerol-3-phosphate dehydrogenase [NAD(+)] to synthesize sn-glycerol 3-phosphate. Second, the mitochondrial outer membrane enzyme glycerol-3-phosphate acyltransferase esterifies an acyl-group to the sn-1 position of sn-glycerol 3-phosphate to form 1-acyl-sn-glycerol 3-phosphate (lysophosphatidic acid or LPA). Third, the enzyme 1-acyl-sn-glycerol-3-phosphate acyltransferase converts LPA into phosphatidic acid (PA or 1,2-diacyl-sn-glycerol 3-phosphate) by esterifying an acyl-group to the sn-2 position of the glycerol backbone. PA is then transferred to the inner mitochondrial membrane to continue cardiolipin synthesis. Fourth, magnesium-dependent phosphatidate cytidylyltransferase catalyzes the conversion of PA into CDP-diacylglycerol. Fifth, CDP-diacylglycerol--glycerol-3-phosphate 3-phosphatidyltransferase synthesizes phosphatidylglycerophosphate (PGP). Sixth, phosphatidylglycerophosphatase and protein-tyrosine phosphatase dephosphorylates PGP to form phosphatidylglycerol (PG). Last, cardiolipin synthase catalyzes the synthesis of cardiolipin by transferring a phosphatidyl group from a second CDP-diacylglycerol to PG. It requires a divalent metal cation cofactor.

## References
PMID 15057822, PMID 22673903, PMID 15489334, PMID 15632090